Pyrimidine catabolism in Bacillus cereus LCT BC244
Subsystem of AGORA2 Bacillus cereus LCT BC244, a genome-scale metabolic model of Bacillus cereus LCT BC244, version 2.01. It holds 21 reactions and 33 genes.

1. ATP:2-deoxy-5-hydroxymethylcytidine-5-diphosphate phosphotransferase
   2-Deoxy-5-hydroxymethylcytidine-5-diphosphate + ATP <=> 2-Deoxy-5-hydroxymethylcytidine-5-triphosphate + ADP  (cytosol)
   Genes: WP_000415887.1

2. Cytosine Deaminase, EC 3.5.4.1
   cytosine + Water + proton => Ammonium + uracil  (cytosol)
   Genes: UWI_RS0102590 or UWI_RS0102595

3. Pyrimidine-Nucleoside Phosphorylase (Uracil), EC 2.4.2.2, 2.4.2.3
   hydrogenphosphate + Uridine <=> alpha-D-Ribose 1-phosphate + uracil  (cytosol)
   Genes: UWI_RS0114995 or UWI_RS0104695 or WP_001243079.1 or WP_001983022.1

4. pyrimidine nucleoside phosphorylase cytosine, EC 2.4.2.2
   cytosine + alpha-D-Ribose 1-phosphate <=> Cytidine + hydrogenphosphate  (cytosol)
   Genes: WP_001983022.1 or UWI_RS0104695 or WP_001243079.1 or UWI_RS0114995

5. Cytidine Deaminase, EC 3.5.4.5
   Cytidine + Water + proton => Ammonium + Uridine  (cytosol)
   Genes: (UWI_RS0110595 or UWI_RS0114990 or UWI_RS0103600 or WP_000903440.1 or WP_000358536.1 or WP_001019672.1 or WP_001014347.1) or UWI_RS0104190

6. dCTP aminohydrolase (dUMP-forming)
   dCTP + 2 Water => dUMP + Ammonium + Diphosphate  (cytosol)
   Genes: WP_000358536.1 or WP_001014347.1 or WP_001019672.1 or WP_000903440.1 or UWI_RS0103600 or UWI_RS0110595 or UWI_RS0114990

7. 5-Nucleotidase (dUMP), EC 3.1.3.5, 3.1.3.89
   dUMP + Water => Deoxyuridine + hydrogenphosphate  (cytosol)
   Genes: UWI_RS0104620 or UWI_RS0109300

8. NAD dependent dihydoorotic acid dehydrogenase
   (S)-dihydroorotate + Nicotinamide adenine dinucleotide => proton + Nicotinamide adenine dinucleotide - reduced + Orotate  (cytosol)
   Genes: 1163722.3.1035_10.peg or 1163722.3.1036_11.peg

9. Dihydropyrimidinase (5, 6-Dihydrouracil), EC 3.5.2.2
   5,6-dihydrouracil + Water => N-carbamoyl-beta-alaninate + proton  (cytosol)
   Genes: UWI_RS0108020 or UWI_RS0113425 or UWI_RS0115735

10. DUTP Diphosphatase, EC 3.6.1.-, 3.6.1.23, 3.6.1.9
   dUTP + Water => dUMP + proton + Diphosphate  (cytosol)
   Genes: UWI_RS0126525 or WP_001104267.1 or UWI_RS0117275 or WP_000796248.1 or WP_001104979.1 or UWI_RS0111340 or WP_000010577.1

11. 5-Methylcytosine aminohydrolase, EC 3.5.4.1
   5-Methylcytosine + Water + proton => Ammonium + Thymine  (cytosol)
   Genes: UWI_RS0102595 or UWI_RS0102590

12. 5, 6-Dihydrothymine:NAD+ Oxidoreductase, EC 1.3.1.1
   proton + Nicotinamide adenine dinucleotide - reduced + Thymine => 5,6-dihydrothymine + Nicotinamide adenine dinucleotide  (cytosol)
   Genes: WP_000549201.1 or UWI_RS0110105

13. Dihydropyrimidinase (Dihydrothymine), EC 3.5.2.2
   5,6-dihydrothymine + Water => 3-Ureidoisobutyrate + proton  (cytosol)
   Genes: UWI_RS0115735 or UWI_RS0113425 or UWI_RS0108020

14. 5-Nucleotidase (UMP), EC 3.1.3.5
   Water + UMP => hydrogenphosphate + Uridine  (cytosol)
   Genes: UWI_RS0104620 or UWI_RS0109300

15. 5-Nucleotidase (CMP), EC 3.1.3.5, 3.1.3.91
   CMP + Water => Cytidine + hydrogenphosphate  (cytosol)
   Genes: UWI_RS0109300 or UWI_RS0104620

16. 5-Nucleotidase (dTMP), EC 3.1.3.35, 3.1.3.5, 3.1.3.89
   dTMP + Water => hydrogenphosphate + Thymidine  (cytosol)
   Genes: UWI_RS0109300 or UWI_RS0104620

17. 5, 6-Dihydrouracil:NAD+ Oxidoreductase, EC 1.3.1.1
   5,6-dihydrouracil + Nicotinamide adenine dinucleotide => proton + Nicotinamide adenine dinucleotide - reduced + uracil  (cytosol)
   Genes: WP_000549201.1 or UWI_RS0110105

18. dCMP deaminase irreversible
   dCMP + Water + proton => dUMP + Ammonium  (cytosol)
   Genes: UWI_RS0103475

19. Deoxycytidine Deaminase, EC 3.5.4.5
   Deoxycytidine + Water + proton => Deoxyuridine + Ammonium  (cytosol)
   Genes: (WP_001019672.1 or WP_000358536.1 or WP_001014347.1 or WP_000903440.1 or UWI_RS0103600 or UWI_RS0110595 or UWI_RS0114990) or UWI_RS0104190

20. 5-Nucleotidase (dCMP), EC 3.1.3.5, 3.1.3.89
   dCMP + Water => Deoxycytidine + hydrogenphosphate  (cytosol)
   Genes: UWI_RS0109300 or UWI_RS0104620

21. ATP:Deoxycitidine 5-Phosphotransferase, EC 2.7.1.74
   ATP + Deoxycytidine => ADP + dCMP + proton  (cytosol)
   Genes: WP_001053585.1

Genes: WP_000415887.1, UWI_RS0102590, UWI_RS0102595, UWI_RS0110595, UWI_RS0114990, UWI_RS0103600, WP_000903440.1, WP_000358536.1, WP_001019672.1, WP_001014347.1, UWI_RS0104190, UWI_RS0103475, 1163722.3.1035_10.peg, 1163722.3.1036_11.peg, UWI_RS0108020, UWI_RS0113425, UWI_RS0115735, UWI_RS0126525, WP_001104267.1, UWI_RS0117275, WP_000796248.1, WP_001104979.1, UWI_RS0111340, WP_000010577.1, UWI_RS0104620, UWI_RS0109300, WP_001983022.1, UWI_RS0104695, WP_001243079.1, UWI_RS0114995, WP_000549201.1, UWI_RS0110105, WP_001053585.1